One subsystem of The Consensus Genome-Scale Metabolic Model of Yeast (hongzhonglu/digital_cell_course), a genome-scale metabolic model of Saccharomyces cerevisiae S288C: 11 reactions and 19 genes.

1. 5-aminolevulinate synthase, EC 2.3.1.37
   H+ + L-glycine + succinyl-CoA => 5-aminolevulinate + CO2 + CoA  (mitochondrion)
   Genes: HEM1

2. porphobilinogen synthase, EC 4.2.1.24
   2 5-aminolevulinate => H+ + 2 H2O + porphobilinogen  (cytoplasm)
   Genes: HEM2

3. hydroxymethylbilane synthase, EC 2.5.1.61
   H2O + 4 porphobilinogen => 4 ammonium + preuroporphyrinogen  (cytoplasm)
   Genes: HEM3

4. uroporphyrinogen-III synthase, EC 4.2.1.75
   preuroporphyrinogen => H2O + uroporphyrinogen III  (cytoplasm)
   Genes: HEM4

5. uroporphyrinogen decarboxylase (uroporphyrinogen III), EC 4.1.1.37
   4 H+ + uroporphyrinogen III => 4 CO2 + coproporphyrinogen III  (cytoplasm)
   Genes: HEM12

6. coproporphyrinogen oxidase (O2 required), EC 1.3.3.3
   coproporphyrinogen III + 2 H+ + oxygen => 2 CO2 + 2 H2O + protoporphyrinogen  (cytoplasm)
   Genes: HEM13

7. protoporphyrinogen oxidase, EC 1.3.3.4
   3 oxygen + 2 protoporphyrinogen => 6 H2O + 2 protoporphyrin  (mitochondrion)
   Genes: HEM14

8. ferrochelatase, EC 4.99.1.1
   iron(2+) + protoporphyrin => ferroheme b + 2 H+  (mitochondrion)
   Genes: HEM15

9. Heme O synthase, EC 2.5.1.-
   farnesyl diphosphate + ferroheme b + H2O => diphosphate + heme o  (mitochondrion)
   Genes: COX10
   Evidence: PMID 11788607

10. heme O monooxygenase, EC 1.18.1.6
   heme o + NADH + oxygen => H2O + heme a + NAD  (mitochondrion)
   Genes: COX15 or (ARH1 and YAH1)
   Evidence: PMID 11788607

11. Fe(II):NADP+ oxidoreductase, EC 1.16.1.7
   NADPH [cytoplasm] + 2 iron(3+) [extracellular] <=> H+ [cytoplasm] + 2 iron(2+) [cytoplasm] + NADP(+) [cytoplasm]
   Genes: FRE8 or FRE2 or FRE1 or FRE4 or FRE7 or FRE3 or FRE5
   Note: added after new annotation (PR #142)

Subsystem: Porphyrin and chlorophyll metabolism